De Novo Triacylglycerol Biosynthesis TG(18:1(11Z)/22:0/20:4(5Z,8Z,11Z,14Z)) (SMP0021752, PW022627)

Organism: Homo sapiens
Category: Metabolic

Summary
A triglyceride (TG, triacylglycerol, TAG, or triacylglyceride) is an ester derived from glycerol and three fatty acids. Triglycerides are the main constituents of body fat in humans and other animals, as well as vegetable fat. They are also present in the blood to enable the bidirectional transference of adipose fat and blood glucose from the liver, and are a major component of human skin oils. (Wikipedia) De novo biosynthesis of triglycerides is also known as the phosphatidic acid pathway, and it is mainly associated with the liver and adipose tissue. All membrane-localized enzymes are coloured dark green in the image. First, dihydroxyacetone phosphate (or glycerone phosphate) from glycolysis is used by the cytosolic enzyme glycerol-3-phosphate dehydrogenase [NAD(+)] to synthesize sn-glycerol 3-phosphate. Second, the mitochondrial outer membrane enzyme glycerol-3-phosphate acyltransferase esterifies an acyl-group to the sn-1 position of sn-glycerol 3-phosphate to form 1-acyl-sn-glycerol 3-phosphate (lysophosphatidic acid or LPA). The next three steps are localized to the endoplasmic reticulum membrane. The enzyme 1-acyl-sn-glycerol-3-phosphate acyltransferase converts LPA into phosphatidic acid (1,2-diacyl-sn-glycerol 3-phosphate) by esterifying an acyl-group to the sn-2 position of the glycerol backbone. Next, magnesium-dependent phosphatidate phosphatase catalyzes the conversion of phosphatidic acid into diacylglycerol. Last, the enzyme diacylglycerol O-acyltransferase synthesizes triacylglycerol from diacylglycerol and a fatty acyl-CoA.

Reactions
1. NADH + Dihydroxyacetone phosphate + Hydrogen Ion => NAD + Glycerol 3-phosphate; catalysed by Glycerol-3-phosphate dehydrogenase [NAD(+)], cytoplasmic (GPD1)
2. Glycerol 3-phosphate + cis-Vaccenoyl-CoA => Coenzyme A + LPA(18:1(11Z)/0:0); catalysed by Glycerol-3-phosphate acyltransferase 1, mitochondrial (GPAM)
3. Docosanoyl-CoA + LPA(18:1(11Z)/0:0) => Coenzyme A + PA(18:1(11Z)/22:0); catalysed by 1-acyl-sn-glycerol-3-phosphate acyltransferase alpha (AGPAT1)
4. PA(18:1(11Z)/22:0) + Water => DG(18:1(11Z)/22:0/0:0) + Phosphate; catalysed by Phosphatidate phosphatase LPIN1 (LPIN1)
5. Arachidonyl-CoA + DG(18:1(11Z)/22:0/0:0) => Coenzyme A + TG(18:1(11Z)/22:0/20:4(5Z,8Z,11Z,14Z)); catalysed by Diacylglycerol O-acyltransferase 1 (DGAT1)

Linked pathways
Glycolysis via Dihydroxyacetone phosphate

Proteins
Glycerol-3-phosphate acyltransferase 1, mitochondrial (GPAM, Q9HCL2); Glycerol-3-phosphate dehydrogenase [NAD(+)], cytoplasmic (GPD1, P21695); 1-acyl-sn-glycerol-3-phosphate acyltransferase alpha (AGPAT1, Q99943); Diacylglycerol O-acyltransferase 1 (DGAT1, O75907); Phosphatidate phosphatase LPIN1 (LPIN1, Q14693)

Metabolites
Arachidonyl-CoA; Coenzyme A; DG(18:1(11Z)/22:0/0:0); Dihydroxyacetone phosphate; Docosanoyl-CoA; Glycerol 3-phosphate; Hydrogen Ion; LPA(18:1(11Z)/0:0); NAD; NADH; PA(18:1(11Z)/22:0); Phosphate; TG(18:1(11Z)/22:0/20:4(5Z,8Z,11Z,14Z)); Water; cis-Vaccenoyl-CoA

References
PMID 18238778, PMID 21873652, PMID 16214399, PMID 8944226, PMID 24549054, PMID 7772607, PMID 14702039, PMID 17974005